Phaseolus_vulgaris_SEED_model (dengxiao01/model_contorl): phytyl diphosphate biosynthesis
Organism: Phaseolus vulgaris
3 reactions and 1 gene.
The model file names no subsystems; reactions are grouped by the subsystem or pathway that their identifiers have in BiGG, VMH, KEGG or MetaCyc, so a group may be only a fragment of its pathway.

1. dihydrogeranylgeranyl-diphosphate:NADP+ oxidoreductase, EC 1.3.1.-
   NADPH + H+ + Geranylgeranyl diphosphate → NADP + Dihydrogeranylgeranyl diphosphate  (stroma_0)
   Genes: Phvul.003G189600.1

2. tetrahydrogeranylgeranyl-diphosphate:NADP+ oxidoreductase, EC 1.3.1.-
   NADPH + H+ + Dihydrogeranylgeranyl diphosphate → NADP + Tetrahydrogeranylgeranyl diphosphate  (stroma_0)
   Genes: Phvul.003G189600.1

3. phytyl-diphosphate:NADP+ oxidoreductase, EC 1.3.1.-
   NADPH + H+ + Tetrahydrogeranylgeranyl diphosphate → NADP + Phytyl diphosphate  (stroma_0)
   Genes: Phvul.003G189600.1